One subsystem of Path2Models BMID000000142595, a genome-scale metabolic model of Streptococcus dysgalactiae subsp. equisimilis (strain ATCC 12394 / D166B): 2 reactions and 1 gene.
The model assigns no subsystems; reactions are grouped by the KEGG pathway of their KEGG reaction, so a group may be only a fragment of its pathway. Arrows are two-way because the pipeline did not curate directions.

1. all-trans-polyprenyl diphosphate:1,4-dihydroxy-2-naphthoate polyprenyltransferase, EC 2.5.1.74
   1,4-dihydroxy-2-naphthoate + all-trans-Octaprenyl diphosphate <=> diphosphate(3-) + CO(2) + 2-Demethylmenaquinone  (intracellular)
   Genes: SDE12394_00425

2. R06858, EC 2.5.1.-
   1,4-dihydroxy-2-naphthoate + Phytyl diphosphate <=> diphosphate(3-) + CO(2) + demethylphylloquinone  (intracellular)
   Genes: SDE12394_00425

Subsystem: Ubiquinone and other terpenoid-quinone biosynthesis